A KEGG organism pathway
Organism: Vibrio cholerae O1 IEC224 (Prokaryotes > Bacteria > other Gammaproteobacteria > Vibrio)
Genes are placed on KEGG's reference pathway by orthology. The organism may not use every step.

Reactions:
- UDP-N-acetyl-alpha-D-glucosamine => UDP-N-acetyl-3-(1-carboxyvinyl)-D-glucosamine. Phosphoenolpyruvate + UDP-N-acetyl-alpha-D-glucosamine <=> UDP-N-acetyl-3-(1-carboxyvinyl)-D-glucosamine + Orthophosphate (R00660, EC 2.5.1.7). Catalysed by UDP-N-acetylglucosamine 1-carboxyvinyltransferase: O3Y_12045.
- UDP-N-acetyl-3-(1-carboxyvinyl)-D-glucosamine => UDP-N-acetylmuramate. UDP-N-acetylmuramate + NAD+ <=> UDP-N-acetyl-3-(1-carboxyvinyl)-D-glucosamine + NADH + H+ (R03191, EC 1.3.1.98). Catalysed by UDP-N-acetylmuramate dehydrogenase: murB (O3Y_01460).
- UDP-N-acetylmuramate => UDP-N-acetylmuramoyl-L-alanine. ATP + UDP-N-acetylmuramate + L-Alanine <=> ADP + Orthophosphate + UDP-N-acetylmuramoyl-L-alanine (R03193, EC 6.3.2.8). Catalysed by UDP-N-acetylmuramate--alanine ligase: murC (O3Y_11500).
- UDP-N-acetylmuramoyl-L-alanine => UDP-N-acetylmuramoyl-L-alanyl-D-glutamate. ATP + UDP-N-acetylmuramoyl-L-alanine + D-Glutamate <=> ADP + Orthophosphate + UDP-N-acetylmuramoyl-L-alanyl-D-glutamate (R02783, EC 6.3.2.9). Catalysed by UDP-N-acetylmuramoylalanine--D-glutamate ligase: murD (O3Y_11515).
- UDP-N-acetylmuramoyl-L-alanyl-gamma-D-glutamyl-L-lysine + D-Alanyl-D-alanine => UDPMurNAc(oyl-L-Ala-D-gamma-Glu-L-Lys-D-Ala-D-Ala). ATP + UDP-N-acetylmuramoyl-L-alanyl-gamma-D-glutamyl-L-lysine + D-Alanyl-D-alanine <=> ADP + Orthophosphate + UDPMurNAc(oyl-L-Ala-D-gamma-Glu-L-Lys-D-Ala-D-Ala) (R04573, EC 6.3.2.10). Catalysed by UDP-N-acetylmuramoyl-tripeptide--D-alanyl-D-alanine ligase: O3Y_11525.
- UDPMurNAc(oyl-L-Ala-D-gamma-Glu-L-Lys-D-Ala-D-Ala) + di-trans,poly-cis-Undecaprenyl phosphate => MurAc(oyl-L-Ala-D-gamma-Glu-L-Lys-D-Ala-D-Ala)-diphospho-undecaprenol. UDPMurNAc(oyl-L-Ala-D-gamma-Glu-L-Lys-D-Ala-D-Ala) + di-trans,poly-cis-Undecaprenyl phosphate <=> UMP + MurAc(oyl-L-Ala-D-gamma-Glu-L-Lys-D-Ala-D-Ala)-diphospho-undecaprenol (R05629, EC 2.7.8.13). Catalysed by phospho-N-acetylmuramoyl-pentapeptide-transferase: mraY (O3Y_11520).
- MurAc(oyl-L-Ala-D-gamma-Glu-L-Lys-D-Ala-D-Ala)-diphospho-undecaprenol => Undecaprenyl-diphospho-N-acetylmuramoyl-(N-acetylglucosamine)-L-alanyl-gamma-D-glutamyl-L-lysyl-D-alanyl-D-alanine. MurAc(oyl-L-Ala-D-gamma-Glu-L-Lys-D-Ala-D-Ala)-diphospho-undecaprenol + UDP-N-acetyl-alpha-D-glucosamine <=> Undecaprenyl-diphospho-N-acetylmuramoyl-(N-acetylglucosamine)-L-alanyl-gamma-D-glutamyl-L-lysyl-D-alanyl-D-alanine + UDP (R05662, EC 2.4.1.227). Catalysed by UDP-N-acetylglucosamine--N-acetylmuramyl-(pentapeptide) pyrophosphoryl-undecaprenol N-acetylglucosamine transferase: murG (O3Y_11505).
- UDP-N-acetylmuramoyl-L-alanyl-D-glutamate => UDP-N-acetylmuramoyl-L-alanyl-gamma-D-glutamyl-meso-2,6-diaminopimelate. ATP + UDP-N-acetylmuramoyl-L-alanyl-D-glutamate + meso-2,6-Diaminoheptanedioate <=> ADP + Orthophosphate + UDP-N-acetylmuramoyl-L-alanyl-gamma-D-glutamyl-meso-2,6-diaminopimelate (R02788, EC 6.3.2.13). Catalysed by UDP-N-acetylmuramoyl-L-alanyl-D-glutamate--2,6-diaminopimelate ligase: murE (O3Y_11530).
- UDP-N-acetylmuramoyl-L-alanyl-gamma-D-glutamyl-meso-2,6-diaminopimelate + D-Alanyl-D-alanine => UDP-N-acetylmuramoyl-L-alanyl-D-glutamyl-6-carboxy-L-lysyl-D-alanyl-D-alanine. ATP + UDP-N-acetylmuramoyl-L-alanyl-gamma-D-glutamyl-meso-2,6-diaminopimelate + D-Alanyl-D-alanine <=> ADP + Orthophosphate + UDP-N-acetylmuramoyl-L-alanyl-D-glutamyl-6-carboxy-L-lysyl-D-alanyl-D-alanine (R04617, EC 6.3.2.10). Catalysed by UDP-N-acetylmuramoyl-tripeptide--D-alanyl-D-alanine ligase: O3Y_11525.
- UDP-N-acetylmuramoyl-L-alanyl-D-glutamyl-6-carboxy-L-lysyl-D-alanyl-D-alanine + di-trans,poly-cis-Undecaprenyl phosphate => Undecaprenyl-diphospho-N-acetylmuramoyl-L-alanyl-D-glutamyl-meso-2,6-diaminopimeloyl-D-alanyl-D-alanine. UDP-N-acetylmuramoyl-L-alanyl-D-glutamyl-6-carboxy-L-lysyl-D-alanyl-D-alanine + di-trans,poly-cis-Undecaprenyl phosphate <=> UMP + Undecaprenyl-diphospho-N-acetylmuramoyl-L-alanyl-D-glutamyl-meso-2,6-diaminopimeloyl-D-alanyl-D-alanine (R05630, EC 2.7.8.13). Catalysed by phospho-N-acetylmuramoyl-pentapeptide-transferase: mraY.
- Undecaprenyl-diphospho-N-acetylmuramoyl-L-alanyl-D-glutamyl-meso-2,6-diaminopimeloyl-D-alanyl-D-alanine => Undecaprenyl-diphospho-N-acetylmuramoyl-(N-acetylglucosamine)-L-alanyl-D-glutamyl-meso-2,6-diaminopimeloyl-D-alanyl-D-alanine. Undecaprenyl-diphospho-N-acetylmuramoyl-L-alanyl-D-glutamyl-meso-2,6-diaminopimeloyl-D-alanyl-D-alanine + UDP-N-acetyl-alpha-D-glucosamine <=> Undecaprenyl-diphospho-N-acetylmuramoyl-(N-acetylglucosamine)-L-alanyl-D-glutamyl-meso-2,6-diaminopimeloyl-D-alanyl-D-alanine + UDP (R05032, EC 2.4.1.227). Catalysed by UDP-N-acetylglucosamine--N-acetylmuramyl-(pentapeptide) pyrophosphoryl-undecaprenol N-acetylglucosamine transferase: murG.
- UDP-N-acetyl-3-(1-carboxyvinyl)-D-glucosamine => UDP-N-acetylmuramate. UDP-N-acetylmuramate + NADP+ <=> UDP-N-acetyl-3-(1-carboxyvinyl)-D-glucosamine + NADPH + H+ (R03192, EC 1.3.1.98). Catalysed by UDP-N-acetylmuramate dehydrogenase: murB.
- D-Alanine <=> D-Alanyl-D-alanine. ATP + 2 D-Alanine <=> ADP + Orthophosphate + D-Alanyl-D-alanine (R01150, EC 6.3.2.4). Catalysed by D-alanine-D-alanine ligase: ddl (O3Y_16223).
- trans,trans-Farnesyl diphosphate => di-trans,poly-cis-Undecaprenyl diphosphate. trans,trans-Farnesyl diphosphate + 8 Isopentenyl diphosphate <=> di-trans,poly-cis-Undecaprenyl diphosphate + 8 Diphosphate (R06447, EC 2.5.1.31). Catalysed by undecaprenyl diphosphate synthase: O3Y_10855.
- di-trans,poly-cis-Undecaprenyl diphosphate => di-trans,poly-cis-Undecaprenyl phosphate. di-trans,poly-cis-Undecaprenyl diphosphate + H2O <=> di-trans,poly-cis-Undecaprenyl phosphate + Orthophosphate (R05627, EC 3.6.1.27). Catalysed by undecaprenyl-diphosphatase: O3Y_02485; undecaprenyl-diphosphatase: O3Y_11920.

Other genes on the map:
- O3Y_12620: penicillin-binding protein 1A [K05366; EC 2.4.99.28, 3.4.16.4]
- O3Y_02800: penicillin-binding protein 1B [K05365; EC 2.4.99.28, 3.4.16.4]
- O3Y_11510: cell division protein FtsW [K03588; EC 2.4.99.28]
- O3Y_04410: rod shape-determining protein RodA [K05837; EC 2.4.99.28]
- O3Y_04415: penicillin-binding protein 2 [K05515; EC 3.4.16.4]
- O3Y_11535: penicillin-binding protein 3 [K03587; EC 3.4.16.4]
- O3Y_04400: D-alanyl-D-alanine carboxypeptidase [K07258; EC 3.4.16.4]
- O3Y_14723: D-alanyl-D-alanine carboxypeptidase [K07258; EC 3.4.16.4]
- O3Y_02945: D-alanyl-D-alanine carboxypeptidase/endopeptidase [K07259; EC 3.4.16.4, 3.4.21.-]

The pathway described above: Peptidoglycan biosynthesis - Vibrio cholerae O1 IEC224
KEGG pathway vci00550
Class: Metabolism > Glycan biosynthesis and metabolism
